One subsystem of Path2Models BMID000000141877, a genome-scale metabolic model of Streptomyces avermitilis (strain ATCC 31267 / DSM 46492 / JCM 5070 / NCIMB 12804 / NRRL 8165 / MA-4680): 1 reaction and 2 genes.
The model assigns no subsystems; reactions are grouped by the KEGG pathway of their KEGG reaction, so a group may be only a fragment of its pathway. Arrows are two-way because the pipeline did not curate directions.

1. R05146, EC 2.3.1.-
   (KDO)2-(lauroyl)-lipid IVA + holo-[acyl-carrier protein] ⇌ a dodecanoyl-[acp] + (KDO)2-lipid IVA  (intracellular)
   Genes: SAVERM_RS35085 [SAV_6827] or MetaCyc_GJU1_6920_MONOMER
   KEGG R05146

Subsystem: Lipopolysaccharide biosynthesis